A KEGG organism pathway
Organism: Desulfobaculum bizertense (Prokaryotes > Bacteria > Thermodesulfobacteriota > Desulfobaculum)
Genes are placed on KEGG's reference pathway by orthology. The organism may not use every step.

Reactions:
- 4-Hydroxy-2-oxopentanoate => Pyruvate + Acetaldehyde. Acetaldehyde + Pyruvate <=> 4-Hydroxy-2-oxopentanoate (R00750, EC 4.1.3.39). Catalysed by 4-hydroxy 2-oxovalerate aldolase: LWC08_15175, LWC08_15400.
- Phenol => 4-Hydroxybenzoate. 4-Hydroxybenzoate <=> Phenol + CO2 (R01238, EC 4.1.1.61). Catalysed by flavin prenyltransferase: LWC08_01110.
- 1-Hydroxymethylnaphthalene => 1-Naphthaldehyde. 1-Hydroxymethylnaphthalene + NAD+ <=> 1-Naphthaldehyde + NADH + H+ (R06917, EC 1.1.1.1). Catalysed by alcohol dehydrogenase: LWC08_06280, LWC08_06285.
- (2-Naphthyl)methanol => 2-Naphthaldehyde. (2-Naphthyl)methanol + NAD+ <=> 2-Naphthaldehyde + NADH + H+ (R06927, EC 1.1.1.1). Catalysed by alcohol dehydrogenase: LWC08_06280, LWC08_06285.

This pathway is Degradation of aromatic compounds - Desulfobaculum bizertense.
KEGG pathway pbiz01220
Class: Pathway map

Microorganisms are known to be capable of degrading diverse chemical substances including man-made chemicals in the environment that are mostly aromatic compounds. This diagram illustrates combination patterns of reaction modules for biodegradation of aromatic compounds, consisting of three main types of ring dihydroxylation modules, followed by meta- or ortho-cleavage modules, together with an optional preprocessing module for converting methyl group to carboxyl group on the aromatic ring.
